One subsystem of Anabaena_sp__PCC_7108_net_KBase_model (jackmeersman/ComputationalBiologyResearch), a genome-scale metabolic model of Anabaena sp. PCC 7108: 88 reactions and 117 genes.
The model file names no subsystems; reactions are grouped by the subsystem or pathway that their identifiers have in BiGG, VMH, KEGG or MetaCyc, so a group may be only a fragment of its pathway.

- H+ [extracellular_0] + Nitrite [extracellular_0] <=> H+ [cytosol_0] + Nitrite [cytosol_0]. nitrite transport in via proton symport reversible, encoded by kb|g.32082.CDS.34.
- 2 H+ [cytosol_0] + Nitrate [cytosol_0] + Menaquinol 8 [cytosol_0] <=> H2O [cytosol_0] + 2 H+ [extracellular_0] + Nitrite [cytosol_0] + Menaquinone 8 [cytosol_0]. Nitrate reductase (Menaquinol-8), encoded by kb|g.32082.CDS.668.
- NADH [cytosol_0] + 3 H+ [cytosol_0] + Menaquinone 8 [cytosol_0] => NAD [cytosol_0] + 2 H+ [extracellular_0] + Menaquinol 8 [cytosol_0]. NADH dehydrogenase (menaquinone-8 & 2 protons) (EC 1.6.5.3), encoded by (kb|g.32082.CDS.487) and (kb|g.32082.CDS.936) and (kb|g.32082.CDS.1963) and (kb|g.32082.CDS.296 or kb|g.32082.CDS.2614) and (kb|g.32082.CDS.660) and (kb|g.32082.CDS.2934 or kb|g.32082.CDS.550).
- 0.5 O2 [cytosol_0] + 2 H+ [cytosol_0] + Menaquinol 8 [cytosol_0] => H2O [cytosol_0] + 2 H+ [extracellular_0] + Menaquinone 8 [cytosol_0]. cytochrome oxidase bd (menaquinol-8: 2 protons), encoded by ((kb|g.32082.CDS.2550)) or ((kb|g.32082.CDS.2024)) or ((kb|g.32082.CDS.4441)).
- 2 H+ [cytosol_0] + H2 [cytosol_0] + Menaquinone 8 [cytosol_0] => 2 H+ [extracellular_0] + Menaquinol 8 [cytosol_0]. Hydrogenase (menaquinone8: 2 protons) (EC 1.18.99.1), encoded by (kb|g.32082.CDS.3475 or kb|g.32082.CDS.2943) and (kb|g.32082.CDS.3427).
- 2 H+ [cytosol_0] + H2 [cytosol_0] + Ubiquinone-8 [cytosol_0] => 2 H+ [extracellular_0] + Ubiquinol-8 [cytosol_0]. hydrogenase (ubiquinone-8: 2 protons) (EC 1.18.99.1), encoded by ((kb|g.32082.CDS.3427) and (kb|g.32082.CDS.3475 or kb|g.32082.CDS.2943)) or ((kb|g.32082.CDS.2550)).
- H2O [cytosol_0] + ATP [cytosol_0] + Pb [cytosol_0] => ADP [cytosol_0] + Phosphate [cytosol_0] + H+ [cytosol_0] + Pb [extracellular_0]. Lead (Pb+2) ABC transporter, encoded by kb|g.32082.CDS.4375 or kb|g.32082.CDS.2194 or kb|g.32082.CDS.1115 or kb|g.32082.CDS.2669 or kb|g.32082.CDS.4467.
- H2O [cytosol_0] + ATP [cytosol_0] + L-alanylglycine [extracellular_0] => ADP [cytosol_0] + Phosphate [cytosol_0] + H+ [cytosol_0] + L-alanylglycine [cytosol_0]. oligopeptide transporting ATPase (EC 3.6.3.23, 3.A.1.5.-), encoded by ((kb|g.32082.CDS.485)) or ((kb|g.32082.CDS.2636 or kb|g.32082.CDS.4053)) or ((kb|g.32082.CDS.2265)).
- H2O [cytosol_0] + ATP [cytosol_0] + ala-L-Thr-L [extracellular_0] => ADP [cytosol_0] + Phosphate [cytosol_0] + H+ [cytosol_0] + ala-L-Thr-L [cytosol_0]. Dipeptide transport via ABC system (ala-thr) (EC 3.A.1.5.-), encoded by ((kb|g.32082.CDS.485)) or ((kb|g.32082.CDS.4053 or kb|g.32082.CDS.2636)) or ((kb|g.32082.CDS.2265)).
- PPi [cytosol_0] + H+ [cytosol_0] => PPi [extracellular_0] + H+ [extracellular_0]. phosphate ABC transporter permease protein, encoded by kb|g.32082.CDS.4772.
- H2O [cytosol_0] + ATP [cytosol_0] + ala-L-glu-L [extracellular_0] => ADP [cytosol_0] + Phosphate [cytosol_0] + H+ [cytosol_0] + ala-L-glu-L [cytosol_0]. Dipeptide transport via ABC system (ala-glu) (EC 3.A.1.5.-), encoded by ((kb|g.32082.CDS.485)) or ((kb|g.32082.CDS.4053 or kb|g.32082.CDS.2636)) or ((kb|g.32082.CDS.2265)).
- H2O [cytosol_0] + ATP [cytosol_0] + Cd2+ [cytosol_0] => ADP [cytosol_0] + Phosphate [cytosol_0] + H+ [cytosol_0] + Cd2+ [extracellular_0]. Cadmium translocating P type ATPase (EC 3.6.3.3, 3.6.3.46, 3.A.3.-.-), encoded by kb|g.32082.CDS.2194 or kb|g.32082.CDS.1115 or kb|g.32082.CDS.4375 or kb|g.32082.CDS.2669 or kb|g.32082.CDS.4467.
- H2O [cytosol_0] + ATP [cytosol_0] + Cbl [extracellular_0] => ADP [cytosol_0] + Phosphate [cytosol_0] + H+ [cytosol_0] + Cbl [cytosol_0]. Cob(1)alamin transport via ABC system (EC 3.6.3.33), encoded by (kb|g.32082.CDS.4912 or kb|g.32082.CDS.2732) and (kb|g.32082.CDS.2162) and (kb|g.32082.CDS.2807).
- H2O [cytosol_0] => H2O [extracellular_0]. H2Ot5, encoded by unknown gene.
- L-Glutamate [extracellular_0] + Na+ [extracellular_0] <=> L-Glutamate [cytosol_0] + Na+ [cytosol_0]. Naglutamate symport, encoded by kb|g.32082.CDS.248.
- NADH [cytosol_0] + NADP [cytosol_0] + 2 H+ [extracellular_0] <=> NAD [cytosol_0] + NADPH [cytosol_0] + 2 H+ [cytosol_0]. NAD(P) transhydrogenase (EC 1.6.1.1), encoded by (kb|g.32082.CDS.764) and (kb|g.32082.CDS.399 or kb|g.32082.CDS.707).
- H2O [cytosol_0] + ATP [cytosol_0] + L-Leucine [extracellular_0] => ADP [cytosol_0] + Phosphate [cytosol_0] + H+ [cytosol_0] + L-Leucine [cytosol_0]. nonpolar amino acid transporting ATPase (EC 3.6.3.22), encoded by ((kb|g.32082.CDS.3032)) or ((kb|g.32082.CDS.4583)) or ((kb|g.32082.CDS.1559)) or ((kb|g.32082.CDS.941 or kb|g.32082.CDS.1774)) or ((kb|g.32082.CDS.2136)).
- H2O [cytosol_0] + ATP [cytosol_0] + Cys-Gly [extracellular_0] => ADP [cytosol_0] + Phosphate [cytosol_0] + H+ [cytosol_0] + Cys-Gly [cytosol_0]. oligopeptide transporting ATPase (EC 3.6.3.23, 3.A.1.5.-), encoded by ((kb|g.32082.CDS.485)) or ((kb|g.32082.CDS.2636 or kb|g.32082.CDS.4053)) or ((kb|g.32082.CDS.2265)).
- NH3 [extracellular_0] <=> NH3 [cytosol_0]. Ammonia transport via diffusion, encoded by kb|g.32082.CDS.1391 or kb|g.32082.CDS.811.
- H2O [cytosol_0] + ATP [cytosol_0] + Fe2+ [extracellular_0] => ADP [cytosol_0] + Phosphate [cytosol_0] + H+ [cytosol_0] + Fe2+ [cytosol_0]. iron (II) transport via ABC system, encoded by kb|g.32082.CDS.4626.
- H2O [cytosol_0] + ATP [cytosol_0] + Gly-Met [extracellular_0] => ADP [cytosol_0] + Phosphate [cytosol_0] + H+ [cytosol_0] + Gly-Met [cytosol_0]. oligopeptide transporting ATPase (EC 3.6.3.23, 3.A.1.5.-), encoded by ((kb|g.32082.CDS.485)) or ((kb|g.32082.CDS.4053 or kb|g.32082.CDS.2636)) or ((kb|g.32082.CDS.2265)).
- H2O [cytosol_0] + ATP [cytosol_0] + Phosphate [extracellular_0] <=> ADP [cytosol_0] + 2 Phosphate [cytosol_0] + H+ [cytosol_0]. phosphate transporting ATPase (EC 3.6.3.27, 3.A.1.7.-, 7.3.2.1), encoded by (kb|g.32082.CDS.5272 or kb|g.32082.CDS.2921 or kb|g.32082.CDS.3763) and (kb|g.32082.CDS.5235 or kb|g.32082.CDS.3640) and (kb|g.32082.CDS.5398 or kb|g.32082.CDS.5446 or kb|g.32082.CDS.337 or kb|g.32082.CDS.3553 or kb|g.32082.CDS.2182 or kb|g.32082.CDS.5529) and (kb|g.32082.CDS.5523 or kb|g.32082.CDS.3416).
- 0.5 O2 [cytosol_0] + 2.5 H+ [cytosol_0] + Ubiquinol-8 [cytosol_0] => H2O [cytosol_0] + 2.5 H+ [extracellular_0] + Ubiquinone-8 [cytosol_0]. cytochrome oxidase bo3 (ubiquinol-8: 2.5 protons), encoded by ((kb|g.32082.CDS.2550) and (kb|g.32082.CDS.2024)) or ((kb|g.32082.CDS.4441)).
- H2O [cytosol_0] + ATP [cytosol_0] + Zn2+ [extracellular_0] => ADP [cytosol_0] + Phosphate [cytosol_0] + Zn2+ [cytosol_0] + H+ [cytosol_0]. zinc transport via ABC system (EC 3.A.1.15.-, 7.2.2.s), encoded by kb|g.32082.CDS.1287 or kb|g.32082.CDS.19.
- H2O [cytosol_0] + ATP [cytosol_0] + ala-L-asp-L [extracellular_0] => ADP [cytosol_0] + Phosphate [cytosol_0] + H+ [cytosol_0] + ala-L-asp-L [cytosol_0]. oligopeptide transporting ATPase (EC 3.6.3.23, 3.A.1.5.-), encoded by ((kb|g.32082.CDS.485)) or ((kb|g.32082.CDS.4053 or kb|g.32082.CDS.2636)) or ((kb|g.32082.CDS.2265)).
- NADH [cytosol_0] + 3.8 H+ [cytosol_0] + 2-Demethylmenaquinone 8 [cytosol_0] <=> NAD [cytosol_0] + 2.8 H+ [extracellular_0] + 2-Demethylmenaquinol 8 [cytosol_0]. NADH dehydrogenase (demethylmenaquinone-8 & 2.8 protons) (EC 1.6.5.3), encoded by (kb|g.32082.CDS.660) and (kb|g.32082.CDS.2934 or kb|g.32082.CDS.550) and (kb|g.32082.CDS.296 or kb|g.32082.CDS.2614) and (kb|g.32082.CDS.936) and (kb|g.32082.CDS.487) and (kb|g.32082.CDS.1963).
- H2O [cytosol_0] + ATP [cytosol_0] + Gly-Phe [extracellular_0] => ADP [cytosol_0] + Phosphate [cytosol_0] + H+ [cytosol_0] + Gly-Phe [cytosol_0]. Gly-Phe ABC transporters (EC 3.A.1.5.-), encoded by ((kb|g.32082.CDS.485)) or ((kb|g.32082.CDS.4053 or kb|g.32082.CDS.2636)) or ((kb|g.32082.CDS.2265)).
- H2O [cytosol_0] + ATP [cytosol_0] + Spermidine [extracellular_0] => ADP [cytosol_0] + Phosphate [cytosol_0] + H+ [cytosol_0] + Spermidine [cytosol_0]. spermidine transport via ABC system (EC 3.6.3.31), encoded by (kb|g.32082.CDS.4681) and (kb|g.32082.CDS.4410) and (kb|g.32082.CDS.2292 or kb|g.32082.CDS.4561) and (kb|g.32082.CDS.4832).
- H2O [cytosol_0] + ATP [cytosol_0] + Gly-Cys [extracellular_0] => ADP [cytosol_0] + Phosphate [cytosol_0] + H+ [cytosol_0] + Gly-Cys [cytosol_0]. Gly-Cys ABC transporters (EC 3.A.1.5.-), encoded by ((kb|g.32082.CDS.485)) or ((kb|g.32082.CDS.2636 or kb|g.32082.CDS.4053)) or ((kb|g.32082.CDS.2265)).
- H2O [cytosol_0] + ATP [cytosol_0] + Putrescine [extracellular_0] => ADP [cytosol_0] + Phosphate [cytosol_0] + H+ [cytosol_0] + Putrescine [cytosol_0]. putrescine transport via ABC system (EC 3.6.3.31), encoded by (kb|g.32082.CDS.4832) and (kb|g.32082.CDS.4410) and (kb|g.32082.CDS.4561 or kb|g.32082.CDS.2292) and (kb|g.32082.CDS.4681).
- NADH [cytosol_0] + 4.5 H+ [cytosol_0] + Ubiquinone-8 [cytosol_0] <=> NAD [cytosol_0] + 3.5 H+ [extracellular_0] + Ubiquinol-8 [cytosol_0]. NADH dehydrogenase (ubiquinone-8 & 3.5 protons) (EC 1.6.5.3), encoded by (kb|g.32082.CDS.550 or kb|g.32082.CDS.2934) and (kb|g.32082.CDS.660) and (kb|g.32082.CDS.2614 or kb|g.32082.CDS.296) and (kb|g.32082.CDS.1963) and (kb|g.32082.CDS.487) and (kb|g.32082.CDS.936).
- H2O [cytosol_0] + ATP [cytosol_0] + Gly-Gln [extracellular_0] => ADP [cytosol_0] + Phosphate [cytosol_0] + H+ [cytosol_0] + Gly-Gln [cytosol_0]. oligopeptide transporting ATPase (EC 3.6.3.23, 3.A.1.5.-), encoded by ((kb|g.32082.CDS.485)) or ((kb|g.32082.CDS.2636 or kb|g.32082.CDS.4053)) or ((kb|g.32082.CDS.2265)).
- H2O [cytosol_0] + ATP [cytosol_0] + L-Arabinose [extracellular_0] => ADP [cytosol_0] + Phosphate [cytosol_0] + H+ [cytosol_0] + L-Arabinose [cytosol_0]. L arabinose transport via ABC system, encoded by kb|g.32082.CDS.1983.
- H2O [cytosol_0] + ATP [cytosol_0] + Amylotriose [extracellular_0] => ADP [cytosol_0] + Phosphate [cytosol_0] + H+ [cytosol_0] + Amylotriose [cytosol_0]. ATP phosphohydrolase disaccharide importing (EC 3.6.3.18), encoded by (kb|g.32082.CDS.3606) and (kb|g.32082.CDS.3827) and (kb|g.32082.CDS.2096 or kb|g.32082.CDS.3191) and (kb|g.32082.CDS.3022).
- H2O [cytosol_0] + ATP [cytosol_0] + Vitamin B12r [extracellular_0] => ADP [cytosol_0] + Phosphate [cytosol_0] + H+ [cytosol_0] + Vitamin B12r [cytosol_0]. ATP phosphohydrolase vitamin B12 importing (EC 3.6.3.33), encoded by (kb|g.32082.CDS.2807) and (kb|g.32082.CDS.2162).
- H2O [cytosol_0] + ATP [cytosol_0] + L-Aspartate [extracellular_0] => ADP [cytosol_0] + Phosphate [cytosol_0] + L-Aspartate [cytosol_0] + H+ [cytosol_0]. ATP phosphohydrolase polar amino acid importing (EC 3.6.3.21), encoded by kb|g.32082.CDS.4617.
- H2O [cytosol_0] + ATP [cytosol_0] + K+ [extracellular_0] => ADP [cytosol_0] + Phosphate [cytosol_0] + H+ [cytosol_0] + K+ [cytosol_0]. K importing ATPase (EC 3.6.3.10, 3.6.3.12, 7.2.2.d), encoded by ((kb|g.32082.CDS.4729 or kb|g.32082.CDS.4308)) or ((kb|g.32082.CDS.4539 or kb|g.32082.CDS.4318)) or ((kb|g.32082.CDS.4553 or kb|g.32082.CDS.4398)).
- H2O [cytosol_0] + ATP [cytosol_0] + Maltose [extracellular_0] => ADP [cytosol_0] + Phosphate [cytosol_0] + H+ [cytosol_0] + Maltose [cytosol_0]. Maltose-ABC transport (EC 3.6.3.18, 3.6.3.19, 3.A.1.1.-), encoded by ((kb|g.32082.CDS.3022)) or ((kb|g.32082.CDS.1983)) or ((kb|g.32082.CDS.2096 or kb|g.32082.CDS.3191) and (kb|g.32082.CDS.3827) and (kb|g.32082.CDS.3606)).
- H+ [extracellular_0] + L-Lactate [extracellular_0] <=> H+ [cytosol_0] + L-Lactate [cytosol_0]. L-lactate reversible transport via proton symport, encoded by kb|g.32082.CDS.4184.
- H2O [cytosol_0] + ATP [cytosol_0] + L-Glutamate [extracellular_0] => ADP [cytosol_0] + Phosphate [cytosol_0] + L-Glutamate [cytosol_0] + H+ [cytosol_0]. ATP phosphohydrolase polar amino acid importing (EC 3.6.3.21), encoded by kb|g.32082.CDS.4617.
- H2O [cytosol_0] + ATP [cytosol_0] + BET [extracellular_0] => ADP [cytosol_0] + Phosphate [cytosol_0] + H+ [cytosol_0] + BET [cytosol_0]. Glycine betaine transport via ABC system (EC 3.A.1.12.-), encoded by ((kb|g.32082.CDS.4835)) or ((kb|g.32082.CDS.4125)).
- Phosphate [cytosol_0] + H+ [cytosol_0] => Phosphate [extracellular_0] + H+ [extracellular_0]. Inorganic phosphate transporter (EC 2.A.20.-.-), encoded by kb|g.32082.CDS.4772.
- H2O [cytosol_0] + ATP [cytosol_0] + Gly-Tyr [extracellular_0] => ADP [cytosol_0] + Phosphate [cytosol_0] + H+ [cytosol_0] + Gly-Tyr [cytosol_0]. Gly-Try ABC transporters (EC 3.A.1.5.-), encoded by ((kb|g.32082.CDS.485)) or ((kb|g.32082.CDS.4053 or kb|g.32082.CDS.2636)) or ((kb|g.32082.CDS.2265)).
- H2O [cytosol_0] + ATP [cytosol_0] + Sulfate [extracellular_0] => ADP [cytosol_0] + Phosphate [cytosol_0] + Sulfate [cytosol_0] + H+ [cytosol_0]. sulfate transporting ATPase (EC 3.6.3.25), encoded by (kb|g.32082.CDS.2453) and (kb|g.32082.CDS.1843 or kb|g.32082.CDS.1746) and (kb|g.32082.CDS.1805) and (kb|g.32082.CDS.1143).
- Sulfate [extracellular_0] + H+ [extracellular_0] <=> Sulfate [cytosol_0] + H+ [cytosol_0]. sulfate transport in via proton symport (EC 2.A.53.-.-), encoded by kb|g.32082.CDS.4629.
- H2O [cytosol_0] + ATP [cytosol_0] + fe3 [extracellular_0] => ADP [cytosol_0] + Phosphate [cytosol_0] + H+ [cytosol_0] + fe3 [cytosol_0]. ATP phosphohydrolase ferric ion transporting (EC 3.6.3.30, 7.2.2.e), encoded by unknown gene.
- H+ [cytosol_0] + Na+ [extracellular_0] <=> H+ [extracellular_0] + Na+ [cytosol_0]. Proton sodium antiport, encoded by ((kb|g.32082.CDS.5455)) or ((kb|g.32082.CDS.4522 or kb|g.32082.CDS.2186 or kb|g.32082.CDS.1625 or kb|g.32082.CDS.3930)) or ((kb|g.32082.CDS.2186 or kb|g.32082.CDS.3930 or kb|g.32082.CDS.1625 or kb|g.32082.CDS.4522)).
- H2O [cytosol_0] + ATP [cytosol_0] + L-Proline [extracellular_0] => ADP [cytosol_0] + Phosphate [cytosol_0] + H+ [cytosol_0] + L-Proline [cytosol_0]. nonpolar amino acid transporting ATPase (EC 3.6.3.22), encoded by ((kb|g.32082.CDS.4835)) or ((kb|g.32082.CDS.4125)).
- Co2+ [cytosol_0] <=> Co2+ [extracellular_0]. cobalt transport in/out via permease (no H+), encoded by kb|g.32082.CDS.2161 or kb|g.32082.CDS.822.
- Cl- [cytosol_0] <=> Cl- [extracellular_0]. chlorideion transport out via diffusion, encoded by kb|g.32082.CDS.4302 or kb|g.32082.CDS.4096 or kb|g.32082.CDS.2976 or kb|g.32082.CDS.3138.
- H2O [cytosol_0] + ATP [cytosol_0] + Hg2+ [cytosol_0] => ADP [cytosol_0] + Phosphate [cytosol_0] + H+ [cytosol_0] + Hg2+ [extracellular_0]. Mercury (Hg+2) ABC transporter, encoded by kb|g.32082.CDS.4375 or kb|g.32082.CDS.2194 or kb|g.32082.CDS.1115 or kb|g.32082.CDS.2669 or kb|g.32082.CDS.4467.
- H2O [cytosol_0] + ATP [cytosol_0] + Ala-Leu [extracellular_0] => ADP [cytosol_0] + Phosphate [cytosol_0] + H+ [cytosol_0] + Ala-Leu [cytosol_0]. oligopeptide transporting ATPase (EC 3.6.3.23, 3.A.1.5.-), encoded by ((kb|g.32082.CDS.485)) or ((kb|g.32082.CDS.2636 or kb|g.32082.CDS.4053)) or ((kb|g.32082.CDS.2265)).
- H2O [cytosol_0] + ATP [cytosol_0] + gly-asp-L [extracellular_0] => ADP [cytosol_0] + Phosphate [cytosol_0] + H+ [cytosol_0] + gly-asp-L [cytosol_0]. oligopeptide transporting ATPase (EC 3.6.3.23), encoded by ((kb|g.32082.CDS.485)) or ((kb|g.32082.CDS.2636 or kb|g.32082.CDS.4053)) or ((kb|g.32082.CDS.2265)).
- H+ [extracellular_0] + Nitrate [extracellular_0] <=> H+ [cytosol_0] + Nitrate [cytosol_0]. nitrate transport in via proton symport, encoded by kb|g.32082.CDS.34.
- 2 H+ [cytosol_0] + Nitrate [cytosol_0] + Ubiquinol-8 [cytosol_0] => H2O [cytosol_0] + 2 H+ [extracellular_0] + Nitrite [cytosol_0] + Ubiquinone-8 [cytosol_0]. Nitrate reductase (Ubiquinol-8) (EC 1.7.99.4), encoded by kb|g.32082.CDS.668.
- 2 H+ [cytosol_0] + H2 [cytosol_0] + 2-Demethylmenaquinone 8 [cytosol_0] => 2 H+ [extracellular_0] + 2-Demethylmenaquinol 8 [cytosol_0]. Hydrogenase (Demethylmenaquinone-8: 2 protons) (EC 1.18.99.1), encoded by (kb|g.32082.CDS.2943 or kb|g.32082.CDS.3475) and (kb|g.32082.CDS.3427).
- H2O [cytosol_0] + ATP [cytosol_0] + gly-pro-L [extracellular_0] => ADP [cytosol_0] + Phosphate [cytosol_0] + H+ [cytosol_0] + gly-pro-L [cytosol_0]. Dipeptide transport via ABC system (gly-pro-L) (EC 3.A.1.5.-), encoded by ((kb|g.32082.CDS.485)) or ((kb|g.32082.CDS.4053 or kb|g.32082.CDS.2636)) or ((kb|g.32082.CDS.2265)).
- 0.5 O2 [cytosol_0] + 6 H+ [cytosol_0] + 2 Cytochrome c2+ [cytosol_0] <=> H2O [cytosol_0] + 4 H+ [extracellular_0] + 2 Cytochrome c3+ [cytosol_0]. cytochrome-c oxidase (H+/e- = 2) (EC 1.9.3.1), encoded by (kb|g.32082.CDS.3862 or kb|g.32082.CDS.2036 or kb|g.32082.CDS.1615 or kb|g.32082.CDS.1427) and (kb|g.32082.CDS.999 or kb|g.32082.CDS.3278 or kb|g.32082.CDS.962 or kb|g.32082.CDS.2381) and (kb|g.32082.CDS.1874 or kb|g.32082.CDS.3397 or kb|g.32082.CDS.2176 or kb|g.32082.CDS.1783).
- H2O [cytosol_0] + ATP [cytosol_0] + H2S2O3 [extracellular_0] => ADP [cytosol_0] + Phosphate [cytosol_0] + H+ [cytosol_0] + H2S2O3 [cytosol_0]. thiosulfate transport via ABC system (EC 3.6.3.25, 7.3.2.d), encoded by ((kb|g.32082.CDS.1746 or kb|g.32082.CDS.1843)) or ((kb|g.32082.CDS.2453)).
- H2O [cytosol_0] + ATP [cytosol_0] + Maltohexaose [extracellular_0] => ADP [cytosol_0] + Phosphate [cytosol_0] + H+ [cytosol_0] + Maltohexaose [cytosol_0]. maltohexaose transport via ABC system, encoded by ((kb|g.32082.CDS.3827)) or ((kb|g.32082.CDS.2096 or kb|g.32082.CDS.3191)) or ((kb|g.32082.CDS.3022)) or ((kb|g.32082.CDS.3606)).
- H2O [cytosol_0] + ATP [cytosol_0] + Gly-Leu [extracellular_0] => ADP [cytosol_0] + Phosphate [cytosol_0] + H+ [cytosol_0] + Gly-Leu [cytosol_0]. Gly-Leu ABC transporters (EC 3.A.1.5.-), encoded by ((kb|g.32082.CDS.485)) or ((kb|g.32082.CDS.4053 or kb|g.32082.CDS.2636)) or ((kb|g.32082.CDS.2265)).
- H2O [cytosol_0] + ATP [cytosol_0] + L-Isoleucine [extracellular_0] => ADP [cytosol_0] + Phosphate [cytosol_0] + H+ [cytosol_0] + L-Isoleucine [cytosol_0]. nonpolar amino acid transporting ATPase (EC 3.6.3.22), encoded by ((kb|g.32082.CDS.3032)) or ((kb|g.32082.CDS.4583)) or ((kb|g.32082.CDS.1559)) or ((kb|g.32082.CDS.1774 or kb|g.32082.CDS.941)) or ((kb|g.32082.CDS.2136)).
- H2O [cytosol_0] + ATP [cytosol_0] + BIOT [extracellular_0] => ADP [cytosol_0] + Phosphate [cytosol_0] + H+ [cytosol_0] + BIOT [cytosol_0]. Biotin ABC transporter, encoded by kb|g.32082.CDS.3254.
- H+ [extracellular_0] + K+ [cytosol_0] <=> H+ [cytosol_0] + K+ [extracellular_0]. potassium transport out via proton antiport (EC 2.A.37.-.-), encoded by ((kb|g.32082.CDS.3990)) or ((kb|g.32082.CDS.4551)).
- H2O [cytosol_0] + ATP [cytosol_0] + Mn2+ [extracellular_0] => ADP [cytosol_0] + Phosphate [cytosol_0] + Mn2+ [cytosol_0] + H+ [cytosol_0]. ABC type manganese permease complex (EC 3.6.3.35, 3.A.1.15.-, 7.2.2.c), encoded by (kb|g.32082.CDS.2358) and (kb|g.32082.CDS.2672).
- O2 [extracellular_0] <=> O2 [cytosol_0]. O2 transport via diffusion, encoded by unknown gene.
- H2O [cytosol_0] + ATP [cytosol_0] + Vitamin B12 [extracellular_0] => ADP [cytosol_0] + Phosphate [cytosol_0] + H+ [cytosol_0] + Vitamin B12 [cytosol_0]. Vitamin ABC transport, encoded by (kb|g.32082.CDS.2162) and (kb|g.32082.CDS.2807).
- H2O [cytosol_0] + ATP [cytosol_0] + gly-glu-L [extracellular_0] => ADP [cytosol_0] + Phosphate [cytosol_0] + H+ [cytosol_0] + gly-glu-L [cytosol_0]. Dipeptide transport via ABC system (gly-glu), encoded by ((kb|g.32082.CDS.485)) or ((kb|g.32082.CDS.4053 or kb|g.32082.CDS.2636)) or ((kb|g.32082.CDS.2265)).
- H2O [cytosol_0] + ATP [cytosol_0] + Ala-Gln [extracellular_0] => ADP [cytosol_0] + Phosphate [cytosol_0] + H+ [cytosol_0] + Ala-Gln [cytosol_0]. oligopeptide transporting ATPase (EC 3.6.3.23, 3.A.1.5.-), encoded by ((kb|g.32082.CDS.485)) or ((kb|g.32082.CDS.4053 or kb|g.32082.CDS.2636)) or ((kb|g.32082.CDS.2265)).
- H2O [cytosol_0] + ATP [cytosol_0] + met-L-ala-L [extracellular_0] => ADP [cytosol_0] + Phosphate [cytosol_0] + H+ [cytosol_0] + met-L-ala-L [cytosol_0]. Dipeptide transport via ABC system (met-ala) (EC 3.A.1.5.-), encoded by ((kb|g.32082.CDS.485)) or ((kb|g.32082.CDS.4053 or kb|g.32082.CDS.2636)) or ((kb|g.32082.CDS.2265)).
- H2O [cytosol_0] + ATP [cytosol_0] + L-Valine [extracellular_0] => ADP [cytosol_0] + Phosphate [cytosol_0] + H+ [cytosol_0] + L-Valine [cytosol_0]. nonpolar amino acid transporting ATPase (EC 3.6.3.22), encoded by ((kb|g.32082.CDS.3032)) or ((kb|g.32082.CDS.4583)) or ((kb|g.32082.CDS.1559)) or ((kb|g.32082.CDS.941 or kb|g.32082.CDS.1774)) or ((kb|g.32082.CDS.2136)).
- H2O [cytosol_0] + ATP [cytosol_0] + gly-asn-L [extracellular_0] => ADP [cytosol_0] + Phosphate [cytosol_0] + H+ [cytosol_0] + gly-asn-L [cytosol_0]. Dipeptide transport via ABC system (gly-asn) (EC 3.A.1.5.-), encoded by ((kb|g.32082.CDS.485)) or ((kb|g.32082.CDS.4053 or kb|g.32082.CDS.2636)) or ((kb|g.32082.CDS.2265)).
- K+ [extracellular_0] <=> K+ [cytosol_0]. Potassium uptake (EC 1.A.1.-.-), encoded by kb|g.32082.CDS.724 or kb|g.32082.CDS.4291 or kb|g.32082.CDS.4026 or kb|g.32082.CDS.2914.
- H2O [cytosol_0] + ATP [cytosol_0] + Ala-His [extracellular_0] => ADP [cytosol_0] + Phosphate [cytosol_0] + H+ [cytosol_0] + Ala-His [cytosol_0]. oligopeptide transporting ATPase (EC 3.6.3.23, 3.A.1.5.-), encoded by ((kb|g.32082.CDS.485)) or ((kb|g.32082.CDS.2636 or kb|g.32082.CDS.4053)) or ((kb|g.32082.CDS.2265)).
- CO2 [extracellular_0] <=> CO2 [cytosol_0]. CO2 transporter via diffusion, encoded by unknown gene.
- H2O [cytosol_0] + ATP [cytosol_0] + D-Glucose [extracellular_0] => ADP [cytosol_0] + Phosphate [cytosol_0] + D-Glucose [cytosol_0] + H+ [cytosol_0]. D-Glucose-ABC transport (EC 7.5.2.-), encoded by kb|g.32082.CDS.1983.
- Folate [extracellular_0] + H+ [extracellular_0] => Folate [cytosol_0] + H+ [cytosol_0]. folate transport via proton simport, encoded by unknown gene.
- H+ [cytosol_0] + Ca2+ [extracellular_0] => H+ [extracellular_0] + Ca2+ [cytosol_0]. calcium transport in/out via proton antiporter (EC 2.A.19.-.-), encoded by unknown gene.
- ddca [extracellular_0] => ddca [cytosol_0]. Fatty acid permease, encoded by unknown gene.
- ocdca [extracellular_0] + H+ [extracellular_0] => H+ [cytosol_0] + ocdca [cytosol_0]. Octadecanoate transport via proton symport, encoded by unknown gene.
- ATP [cytosol_0] + H2O [cytosol_0] + meso-2,6-Diaminopimelate [extracellular_0] => meso-2,6-Diaminopimelate [cytosol_0] + ADP [cytosol_0] + Phosphate [cytosol_0] + H+ [cytosol_0]. M-diaminopimelic acid ABC transport (EC 7.4.2.-), encoded by unknown gene.
- Myristic acid [extracellular_0] + H+ [extracellular_0] => Myristic acid [cytosol_0] + H+ [cytosol_0]. Tetradecanoate transport via proton symport, encoded by unknown gene.
- H+ [extracellular_0] + Thiamine phosphate [extracellular_0] => H+ [cytosol_0] + Thiamine phosphate [cytosol_0]. Trimetaphosphate transport in via proton symport, encoded by unknown gene.
- H+ [extracellular_0] + 4-Hydroxybenzoate [extracellular_0] => 4-Hydroxybenzoate [cytosol_0] + H+ [cytosol_0]. 4-Hydroxybenzoate transport via proton symport, encoded by unknown gene.
- H2O [cytosol_0] + ATP [cytosol_0] + Cu2+ [extracellular_0] => ADP [cytosol_0] + Phosphate [cytosol_0] + Cu2+ [cytosol_0] + H+ [cytosol_0]. Copper transport via ABC system, encoded by kb|g.32082.CDS.2669 or kb|g.32082.CDS.1115 or kb|g.32082.CDS.2194 or kb|g.32082.CDS.4375 or kb|g.32082.CDS.4467.
- H2O [cytosol_0] + ATP [cytosol_0] + Cu2+ [cytosol_0] => ADP [cytosol_0] + Phosphate [cytosol_0] + Cu2+ [extracellular_0] + H+ [cytosol_0]. Copper transporting ATPase (EC 3.6.3.-, 3.6.3.4, 3.A.3.-.-), encoded by kb|g.32082.CDS.4467 or kb|g.32082.CDS.2194 or kb|g.32082.CDS.1115 or kb|g.32082.CDS.4375 or kb|g.32082.CDS.2669.
- H2O [cytosol_0] + ATP [cytosol_0] + Mg [extracellular_0] => ADP [cytosol_0] + Phosphate [cytosol_0] + H+ [cytosol_0] + Mg [cytosol_0]. Mg2 importing ATPase (EC 3.6.3.2, 7.2.2.m), encoded by unknown gene.
- Mg [cytosol_0] <=> Mg [extracellular_0]. magnesium transport in/out via permease (no H+) (EC 1.A.35.-.-), encoded by kb|g.32082.CDS.2161 or kb|g.32082.CDS.822.

Genes: kb|g.32082.CDS.34, kb|g.32082.CDS.3427, kb|g.32082.CDS.3475, kb|g.32082.CDS.2943, kb|g.32082.CDS.2550, kb|g.32082.CDS.4375, kb|g.32082.CDS.2194, kb|g.32082.CDS.1115, kb|g.32082.CDS.2669, kb|g.32082.CDS.4467, kb|g.32082.CDS.485, kb|g.32082.CDS.2636, kb|g.32082.CDS.4053, kb|g.32082.CDS.2265, kb|g.32082.CDS.4772, kb|g.32082.CDS.4912, kb|g.32082.CDS.2732, kb|g.32082.CDS.2162, kb|g.32082.CDS.2807, kb|g.32082.CDS.248, kb|g.32082.CDS.764, kb|g.32082.CDS.399, kb|g.32082.CDS.707, kb|g.32082.CDS.3032, kb|g.32082.CDS.4583, kb|g.32082.CDS.1559, kb|g.32082.CDS.941, kb|g.32082.CDS.1774, kb|g.32082.CDS.2136, kb|g.32082.CDS.1391, kb|g.32082.CDS.811, kb|g.32082.CDS.4626, kb|g.32082.CDS.5272, kb|g.32082.CDS.2921, kb|g.32082.CDS.3763, kb|g.32082.CDS.5235, kb|g.32082.CDS.3640, kb|g.32082.CDS.5398, kb|g.32082.CDS.5446, kb|g.32082.CDS.337, kb|g.32082.CDS.3553, kb|g.32082.CDS.2182, kb|g.32082.CDS.5529, kb|g.32082.CDS.5523, kb|g.32082.CDS.3416, kb|g.32082.CDS.2024, kb|g.32082.CDS.4441, kb|g.32082.CDS.1287, kb|g.32082.CDS.19, kb|g.32082.CDS.487, kb|g.32082.CDS.936, kb|g.32082.CDS.1963, kb|g.32082.CDS.296, kb|g.32082.CDS.2614, kb|g.32082.CDS.660, kb|g.32082.CDS.2934, kb|g.32082.CDS.550, kb|g.32082.CDS.4681, kb|g.32082.CDS.4410, kb|g.32082.CDS.2292, kb|g.32082.CDS.4561, kb|g.32082.CDS.4832, kb|g.32082.CDS.1983, kb|g.32082.CDS.3606, kb|g.32082.CDS.3827, kb|g.32082.CDS.2096, kb|g.32082.CDS.3191, kb|g.32082.CDS.3022, kb|g.32082.CDS.4617, kb|g.32082.CDS.4729, kb|g.32082.CDS.4308, kb|g.32082.CDS.4539, kb|g.32082.CDS.4318, kb|g.32082.CDS.4553, kb|g.32082.CDS.4398, kb|g.32082.CDS.4184, kb|g.32082.CDS.4835, kb|g.32082.CDS.4125, kb|g.32082.CDS.2453, kb|g.32082.CDS.1843, kb|g.32082.CDS.1746, kb|g.32082.CDS.1805, kb|g.32082.CDS.1143, kb|g.32082.CDS.5455, kb|g.32082.CDS.4522, kb|g.32082.CDS.2186, kb|g.32082.CDS.1625, kb|g.32082.CDS.3930, kb|g.32082.CDS.668, kb|g.32082.CDS.2161, kb|g.32082.CDS.822, kb|g.32082.CDS.4302, kb|g.32082.CDS.4096, kb|g.32082.CDS.2976, kb|g.32082.CDS.3138, kb|g.32082.CDS.4629, kb|g.32082.CDS.3862, kb|g.32082.CDS.2036, kb|g.32082.CDS.1615, kb|g.32082.CDS.1427, kb|g.32082.CDS.999, kb|g.32082.CDS.3278, kb|g.32082.CDS.962, kb|g.32082.CDS.2381, kb|g.32082.CDS.1874, kb|g.32082.CDS.3397, kb|g.32082.CDS.2176, kb|g.32082.CDS.1783, kb|g.32082.CDS.3254, kb|g.32082.CDS.3990, kb|g.32082.CDS.4551, kb|g.32082.CDS.2358, kb|g.32082.CDS.2672, kb|g.32082.CDS.724, kb|g.32082.CDS.4291, kb|g.32082.CDS.4026, kb|g.32082.CDS.2914

Subsystem: Transport